KBase model GCF_000019285.1: Fructose and mannose metabolism
Organism: Francisella philomiragia subsp. philomiragia ATCC 25017
5 reactions and 6 genes.
The model file names no subsystems; reactions are grouped by the subsystem or pathway that their identifiers have in BiGG, VMH, KEGG or MetaCyc, so a group may be only a fragment of its pathway.

reaction | equation | compartment | EC | gene rule | PMID
D-Fructose 1-phosphate D-glyceraldehyde-3-phosphate-lyase | D-fructose-1-phosphate <-> Glycerone-phosphate + D-Glyceraldehyde | cytosol | 4.1.2.13 | FPHI_RS07055 | -
GDP-L-fucose:NADP+ 4-oxidoreductase (3,5-epimerizing) | NADP + GDP-L-fucose <-> NADPH + H+ + GDP-4-dehydro-D-rhamnose | cytosol | 1.1.1.271 | FPHI_RS06475 | -
D-Mannose 6-phosphate 1,6-phosphomutase | D-mannose-6-phosphate <-> D-Mannose1-phosphate | cytosol | 5.4.2.8 | FPHI_RS06580 | -
GDP:D-mannose-1-phosphate guanylyltransferase | GDP + D-Mannose1-phosphate <-> Phosphate + GDP-mannose | cytosol | 2.7.7.22 | FPHI_RS02180 and FPHI_RS06460 | -
GDP-mannose 4,6-hydro-lyase (GDP-4-dehydro-6-deoxy-D-mannose-forming) | GDP-mannose -> H2O + GDP-4-dehydro-D-rhamnose | cytosol | 4.2.1.47 | FPHI_RS06465 | -

Genes: FPHI_RS06465, FPHI_RS07055, FPHI_RS02180, FPHI_RS06460, FPHI_RS06475, FPHI_RS06580